# 2-Acyl-sn-glycero-3-phosphoglycerol (N-C16:1) metabolism (SMP0698456)

Organism: Trabulsiella guamensis ATCC 49490
Category: Metabolite Pathway / Metabolic
Propagated by homology from SMP0653539

## Description
The metabolism of 1-Acyl-sn-glycero-3-phosphoethanolamine compounds represents a tightly coordinated sequence of biosynthetic and degradative processes that connect lipid metabolism with central carbon pathways such as glycolysis. The pathway typically begins with the formation of glycerol 3-phosphate, generated through the NADPH-dependent reduction of dihydroxyacetone phosphate (DHAP) by glycerol-3-phosphate dehydrogenase, linking the lipid pathway to glycolytic intermediates. This glycerol 3-phosphate then serves as a foundational scaffold for phospholipid biosynthesis. In the first acylation step, glycerol-3-phosphate acyltransferase transfers an acyl group from a corresponding acyl-CoA (such as lauroyl-, myristoyl-, or palmitoyl-CoA) to the sn-1 position, producing a lysophosphatidic acid (LysoPA) species. A second acyl chain, typically unsaturated, is added at the sn-2 position by 1-acylglycerol-3-phosphate O-acyltransferase, forming a fully acylated phosphatidic acid (PA). This PA is then activated by CDP-diglyceride synthetase using cytidine triphosphate (CTP) to yield CDP-diacylglycerol (CDP-DG), a key intermediate in the biosynthesis of phospholipids. Through the action of phosphatidylserine synthase, L-serine is incorporated to form phosphatidylserine (PS), which is subsequently decarboxylated by phosphatidylserine decarboxylase to produce phosphatidylethanolamine (PE). This PE can then undergo N-acylation of its ethanolamine headgroup, catalyzed by phospholipase A1, which transfers an additional acyl group (often saturated) from an acyl-CoA to form 1-Acyl-sn-glycero-3-phosphoethanolamine (N-acyl-PE). At this point, the N-acyl-PE molecule may function as a membrane-associated signaling or structural lipid. However, it can also be routed back into central metabolism. Glycerophosphoryl diester phosphodiesterase hydrolyzes the compound to yield 1-acyl-sn-glycerol 3-phosphate, ethanolamine, and a proton. The liberated ethanolamine is further catabolized by ethanolamine ammonia-lyase, which converts it into acetaldehyde and ammonia. Acetaldehyde is then oxidized by acetaldehyde dehydrogenase in the presence of NAD⁺ and Coenzyme A to form acetyl-CoA, a core metabolic intermediate that feeds directly into the TCA cycle or glycolysis via the acetyl-CoA.